One subsystem of SRR9274767.asm1 (Gibbons-Lab/2021_microbiome_course_data), a genome-scale metabolic model of an organism or community that the file does not name: 4 reactions.
The model file names no subsystems; reactions are grouped by the subsystem or pathway that their identifiers have in BiGG, VMH, KEGG or MetaCyc, so a group may be only a fragment of its pathway.

- 4-Aminobenzoate [cytosol] <-> 4-Aminobenzoate [extracellular space]. 4 Aminobenzoate mitochondrial transport via diffusion, no gene assigned. MetaNetX MNXR94995.
- Biotin [cytosol] <-> Biotin [extracellular space]. Release of biotin across the basolatral membrane, no gene assigned. Rhea 28458, 28459; MetaNetX MNXR96333.
- Hydroxylamine [extracellular space] -> Hydroxylamine [cytosol]. HAMt, no gene assigned.
- Isobutanol [cytosol] -> Isobutanol [extracellular space]. IBTOLt, no gene assigned.

Subsystem: Transport of unknown mechanism